Metabolic pathways - Wolbachia endosymbiont of Folsomia candida (part 1 of 3)
KEGG pathway weo01100
Organism: Wolbachia endosymbiont of Folsomia candida (Prokaryotes > Bacteria > Alphaproteobacteria > Wolbachia)
The steps and any description are KEGG's general ones. This genome's genes are matched to them by orthology.
Class: Pathway map

Fatty acid biosynthesis, elongation (module M00083, complete in this genome)
Step 1: Acetyl-[acyl-carrier protein] + Malonyl-[acyl-carrier protein] <=> Acetoacetyl-[acp]. Acetyl-[acyl-carrier protein] + Malonyl-[acyl-carrier protein] <=> Acetoacetyl-[acp] + CO2 + Acyl-carrier protein (R04355, EC 2.3.1.179). Catalysed by 3-oxoacyl-[acyl-carrier-protein] synthase II: fabF (ASM33_02400).
Step 2: Acetoacetyl-[acp] <=> (3R)-3-Hydroxybutanoyl-[acyl-carrier protein]. (3R)-3-Hydroxybutanoyl-[acyl-carrier protein] + NADP+ <=> Acetoacetyl-[acp] + NADPH + H+ (R04533, EC 1.1.1.100). Catalysed by 3-oxoacyl-[acyl-carrier protein] reductase: fabG (ASM33_01960).
Step 3: (3R)-3-Hydroxybutanoyl-[acyl-carrier protein] <=> But-2-enoyl-[acyl-carrier protein]. (3R)-3-Hydroxybutanoyl-[acyl-carrier protein] <=> But-2-enoyl-[acyl-carrier protein] + H2O (R04428, EC 4.2.1.59). Catalysed by 3-hydroxyacyl-[acyl-carrier-protein] dehydratase: fabZ (ASM33_01850).
Step 4: But-2-enoyl-[acyl-carrier protein] <=> Butyryl-[acp]. Butyryl-[acp] + NAD+ <=> But-2-enoyl-[acyl-carrier protein] + NADH + H+ (R04429, EC 1.3.1.9). Catalysed by enoyl-[acyl-carrier protein] reductase I: ASM33_06060; enoyl-[acyl-carrier protein] reductase II: ASM33_02150. Alternatively: Butyryl-[acp] + NADP+ <=> But-2-enoyl-[acyl-carrier protein] + NADPH + H+ (R04430, EC 1.3.1.10). Catalysed by enoyl-[acyl-carrier protein] reductase I: ASM33_06060.
Step 5: Butyryl-[acp] + Malonyl-[acyl-carrier protein] <=> 3-Oxohexanoyl-[acp]. Butyryl-[acp] + Malonyl-[acyl-carrier protein] <=> 3-Oxohexanoyl-[acp] + CO2 + Acyl-carrier protein (R04952, EC 2.3.1.179). Catalysed by 3-oxoacyl-[acyl-carrier-protein] synthase II: fabF.
Step 6: 3-Oxohexanoyl-[acp] <=> (3R)-3-Hydroxyhexanoyl-[acyl-carrier protein]. (3R)-3-Hydroxyhexanoyl-[acyl-carrier protein] + NADP+ <=> 3-Oxohexanoyl-[acp] + NADPH + H+ (R04953, EC 1.1.1.100). Catalysed by 3-oxoacyl-[acyl-carrier protein] reductase: fabG.
Step 7: (3R)-3-Hydroxyhexanoyl-[acyl-carrier protein] <=> trans-Hex-2-enoyl-[acp]. (3R)-3-Hydroxyhexanoyl-[acyl-carrier protein] <=> trans-Hex-2-enoyl-[acp] + H2O (R04954, EC 4.2.1.59). Catalysed by 3-hydroxyacyl-[acyl-carrier-protein] dehydratase: fabZ.
Step 8: trans-Hex-2-enoyl-[acp] <=> Hexanoyl-[acp]. Hexanoyl-[acp] + NAD+ <=> trans-Hex-2-enoyl-[acp] + NADH + H+ (R04955, EC 1.3.1.9). Catalysed by enoyl-[acyl-carrier protein] reductase I: ASM33_06060; enoyl-[acyl-carrier protein] reductase II: ASM33_02150. Alternatively: Hexanoyl-[acp] + NADP+ <=> trans-Hex-2-enoyl-[acp] + NADPH + H+ (R04956, EC 1.3.1.10). Catalysed by enoyl-[acyl-carrier protein] reductase I: ASM33_06060.
Step 9: Hexanoyl-[acp] + Malonyl-[acyl-carrier protein] <=> 3-Oxooctanoyl-[acp]. Hexanoyl-[acp] + Malonyl-[acyl-carrier protein] <=> 3-Oxooctanoyl-[acp] + CO2 + Acyl-carrier protein (R04957, EC 2.3.1.179). Catalysed by 3-oxoacyl-[acyl-carrier-protein] synthase II: fabF.
Step 10: 3-Oxooctanoyl-[acp] <=> (3R)-3-Hydroxyoctanoyl-[acyl-carrier protein]. (3R)-3-Hydroxyoctanoyl-[acyl-carrier protein] + NADP+ <=> 3-Oxooctanoyl-[acp] + NADPH + H+ (R04536, EC 1.1.1.100). Catalysed by 3-oxoacyl-[acyl-carrier protein] reductase: fabG.
Step 11: (3R)-3-Hydroxyoctanoyl-[acyl-carrier protein] <=> trans-Oct-2-enoyl-[acp]. (3R)-3-Hydroxyoctanoyl-[acyl-carrier protein] <=> trans-Oct-2-enoyl-[acp] + H2O (R04537, EC 4.2.1.59). Catalysed by 3-hydroxyacyl-[acyl-carrier-protein] dehydratase: fabZ.
Step 12: trans-Oct-2-enoyl-[acp] <=> Octanoyl-[acp]. Octanoyl-[acp] + NAD+ <=> trans-Oct-2-enoyl-[acp] + NADH + H+ (R04958, EC 1.3.1.9). Catalysed by enoyl-[acyl-carrier protein] reductase I: ASM33_06060; enoyl-[acyl-carrier protein] reductase II: ASM33_02150. Alternatively: Octanoyl-[acp] + NADP+ <=> trans-Oct-2-enoyl-[acp] + NADPH + H+ (R04959, EC 1.3.1.10). Catalysed by enoyl-[acyl-carrier protein] reductase I: ASM33_06060.
Step 13: Octanoyl-[acp] + Malonyl-[acyl-carrier protein] <=> 3-Oxodecanoyl-[acp]. Octanoyl-[acp] + Malonyl-[acyl-carrier protein] <=> 3-Oxodecanoyl-[acp] + CO2 + Acyl-carrier protein (R04960, EC 2.3.1.179). Catalysed by 3-oxoacyl-[acyl-carrier-protein] synthase II: fabF.
Step 14: 3-Oxodecanoyl-[acp] <=> (3R)-3-Hydroxydecanoyl-[acyl-carrier protein]. (3R)-3-Hydroxydecanoyl-[acyl-carrier protein] + NADP+ <=> 3-Oxodecanoyl-[acp] + NADPH (R04534, EC 1.1.1.100). Catalysed by 3-oxoacyl-[acyl-carrier protein] reductase: fabG.
Step 15: (3R)-3-Hydroxydecanoyl-[acyl-carrier protein] <=> trans-Dec-2-enoyl-[acp]. (3R)-3-Hydroxydecanoyl-[acyl-carrier protein] <=> trans-Dec-2-enoyl-[acp] + H2O (R04535, EC 4.2.1.59). Catalysed by 3-hydroxyacyl-[acyl-carrier-protein] dehydratase: fabZ.
Step 16: trans-Dec-2-enoyl-[acp] <=> Decanoyl-[acp]. Decanoyl-[acp] + NAD+ <=> trans-Dec-2-enoyl-[acp] + NADH + H+ (R04961, EC 1.3.1.9). Catalysed by enoyl-[acyl-carrier protein] reductase I: ASM33_06060; enoyl-[acyl-carrier protein] reductase II: ASM33_02150. Alternatively: Decanoyl-[acp] + NADP+ <=> trans-Dec-2-enoyl-[acp] + NADPH + H+ (R04962, EC 1.3.1.10). Catalysed by enoyl-[acyl-carrier protein] reductase I: ASM33_06060.
Step 17: Decanoyl-[acp] + Malonyl-[acyl-carrier protein] <=> 3-Oxododecanoyl-[acp]. Decanoyl-[acp] + Malonyl-[acyl-carrier protein] <=> 3-Oxododecanoyl-[acp] + CO2 + Acyl-carrier protein (R04963, EC 2.3.1.179). Catalysed by 3-oxoacyl-[acyl-carrier-protein] synthase II: fabF.
Step 18: 3-Oxododecanoyl-[acp] <=> (3R)-3-Hydroxydodecanoyl-[acyl-carrier protein]. (3R)-3-Hydroxydodecanoyl-[acyl-carrier protein] + NADP+ <=> 3-Oxododecanoyl-[acp] + NADPH + H+ (R04964, EC 1.1.1.100). Catalysed by 3-oxoacyl-[acyl-carrier protein] reductase: fabG.
Step 19: (3R)-3-Hydroxydodecanoyl-[acyl-carrier protein] <=> trans-Dodec-2-enoyl-[acp]. (3R)-3-Hydroxydodecanoyl-[acyl-carrier protein] <=> trans-Dodec-2-enoyl-[acp] + H2O (R04965, EC 4.2.1.59). Catalysed by 3-hydroxyacyl-[acyl-carrier-protein] dehydratase: fabZ.
Step 20: trans-Dodec-2-enoyl-[acp] <=> Dodecanoyl-[acyl-carrier protein]. Dodecanoyl-[acyl-carrier protein] + NAD+ <=> trans-Dodec-2-enoyl-[acp] + NADH + H+ (R04724, EC 1.3.1.9). Catalysed by enoyl-[acyl-carrier protein] reductase I: ASM33_06060; enoyl-[acyl-carrier protein] reductase II: ASM33_02150. Alternatively: Dodecanoyl-[acyl-carrier protein] + NADP+ <=> trans-Dodec-2-enoyl-[acp] + NADPH + H+ (R04725, EC 1.3.1.10). Catalysed by enoyl-[acyl-carrier protein] reductase I: ASM33_06060.
Step 21: Dodecanoyl-[acyl-carrier protein] + Malonyl-[acyl-carrier protein] <=> 3-Oxotetradecanoyl-[acp]. Dodecanoyl-[acyl-carrier protein] + Malonyl-[acyl-carrier protein] <=> 3-Oxotetradecanoyl-[acp] + CO2 + Acyl-carrier protein (R04726, EC 2.3.1.179). Catalysed by 3-oxoacyl-[acyl-carrier-protein] synthase II: fabF.
Step 22: 3-Oxotetradecanoyl-[acp] <=> (3R)-3-Hydroxytetradecanoyl-[acyl-carrier protein]. (3R)-3-Hydroxytetradecanoyl-[acyl-carrier protein] + NADP+ <=> 3-Oxotetradecanoyl-[acp] + NADPH + H+ (R04566, EC 1.1.1.100). Catalysed by 3-oxoacyl-[acyl-carrier protein] reductase: fabG.
Step 23: (3R)-3-Hydroxytetradecanoyl-[acyl-carrier protein] <=> trans-Tetradec-2-enoyl-[acp]. (3R)-3-Hydroxytetradecanoyl-[acyl-carrier protein] <=> trans-Tetradec-2-enoyl-[acp] + H2O (R04568, EC 4.2.1.59). Catalysed by 3-hydroxyacyl-[acyl-carrier-protein] dehydratase: fabZ.
Step 24: trans-Tetradec-2-enoyl-[acp] <=> Tetradecanoyl-[acp]. Tetradecanoyl-[acp] + NAD+ <=> trans-Tetradec-2-enoyl-[acp] + NADH + H+ (R04966, EC 1.3.1.9). Catalysed by enoyl-[acyl-carrier protein] reductase I: ASM33_06060; enoyl-[acyl-carrier protein] reductase II: ASM33_02150. Alternatively: Tetradecanoyl-[acp] + NADP+ <=> trans-Tetradec-2-enoyl-[acp] + NADPH + H+ (R04967, EC 1.3.1.10). Catalysed by enoyl-[acyl-carrier protein] reductase I: ASM33_06060.
Step 25: Tetradecanoyl-[acp] + Malonyl-[acyl-carrier protein] <=> 3-Oxohexadecanoyl-[acp]. Tetradecanoyl-[acp] + Malonyl-[acyl-carrier protein] <=> 3-Oxohexadecanoyl-[acp] + CO2 + Acyl-carrier protein (R04968, EC 2.3.1.179). Catalysed by 3-oxoacyl-[acyl-carrier-protein] synthase II: fabF.
Step 26: 3-Oxohexadecanoyl-[acp] <=> (3R)-3-Hydroxypalmitoyl-[acyl-carrier protein]. (3R)-3-Hydroxypalmitoyl-[acyl-carrier protein] + NADP+ <=> 3-Oxohexadecanoyl-[acp] + NADPH + H+ (R04543, EC 1.1.1.100). Catalysed by 3-oxoacyl-[acyl-carrier protein] reductase: fabG.
Step 27: (3R)-3-Hydroxypalmitoyl-[acyl-carrier protein] <=> trans-Hexadec-2-enoyl-[acp]. (3R)-3-Hydroxypalmitoyl-[acyl-carrier protein] <=> trans-Hexadec-2-enoyl-[acp] + H2O (R04544, EC 4.2.1.59). Catalysed by 3-hydroxyacyl-[acyl-carrier-protein] dehydratase: fabZ.
Step 28: trans-Hexadec-2-enoyl-[acp] <=> Hexadecanoyl-[acp]. Hexadecanoyl-[acp] + NAD+ <=> trans-Hexadec-2-enoyl-[acp] + NADH + H+ (R04969, EC 1.3.1.9). Catalysed by enoyl-[acyl-carrier protein] reductase I: ASM33_06060; enoyl-[acyl-carrier protein] reductase II: ASM33_02150. Alternatively: Hexadecanoyl-[acp] + NADP+ <=> trans-Hexadec-2-enoyl-[acp] + NADPH + H+ (R04970, EC 1.3.1.10). Catalysed by enoyl-[acyl-carrier protein] reductase I: ASM33_06060.

Citrate cycle (TCA cycle, Krebs cycle) (module M00009, complete in this genome)
Step 1: Acetyl-CoA + Oxaloacetate <=> Citrate. Citrate + CoA <=> Acetyl-CoA + H2O + Oxaloacetate (R00351, EC 2.3.3.1). Catalysed by citrate synthase: gltA (ASM33_04120).
Step 2: Citrate <=> Isocitrate. Citrate <=> cis-Aconitate + H2O (R01325, EC 4.2.1.3). Catalysed by aconitate hydratase: acnA (ASM33_00245). Then: Isocitrate <=> cis-Aconitate + H2O (R01900, EC 4.2.1.3). Catalysed by aconitate hydratase: acnA. Alternatively: Citrate <=> Isocitrate (R01324, EC 4.2.1.3). Catalysed by aconitate hydratase: acnA.
Step 3: Isocitrate <=> 2-Oxoglutarate. Isocitrate + NADP+ <=> Oxalosuccinate + NADPH + H+ (R01899, EC 1.1.1.42). Catalysed by isocitrate dehydrogenase: ASM33_05755. Then: Oxalosuccinate <=> 2-Oxoglutarate + CO2 (R00268, EC 1.1.1.42). Catalysed by isocitrate dehydrogenase: ASM33_05755. Alternatively: Isocitrate + NADP+ <=> 2-Oxoglutarate + CO2 + NADPH + H+ (R00267, EC 1.1.1.42). Catalysed by isocitrate dehydrogenase: ASM33_05755.
Step 4: 2-Oxoglutarate + Enzyme N6-(lipoyl)lysine => [Dihydrolipoyllysine-residue succinyltransferase] S-succinyldihydrolipoyllysine. 2-Oxoglutarate + Thiamin diphosphate <=> 3-Carboxy-1-hydroxypropyl-ThPP + CO2 (R00621, EC 1.2.4.2). Catalysed by 2-oxoglutarate dehydrogenase E1 component: sucA (ASM33_08040). Then: 3-Carboxy-1-hydroxypropyl-ThPP + Enzyme N6-(lipoyl)lysine <=> [Dihydrolipoyllysine-residue succinyltransferase] S-succinyldihydrolipoyllysine + Thiamin diphosphate (R03316, EC 1.2.4.2). Catalysed by 2-oxoglutarate dehydrogenase E1 component: sucA. Alternatively: 2-Oxoglutarate + Enzyme N6-(lipoyl)lysine <=> [Dihydrolipoyllysine-residue succinyltransferase] S-succinyldihydrolipoyllysine + CO2 (R01700, EC 1.2.4.2). Catalysed by 2-oxoglutarate dehydrogenase E1 component: sucA.
Step 5: [Dihydrolipoyllysine-residue succinyltransferase] S-succinyldihydrolipoyllysine => Succinyl-CoA + Enzyme N6-(dihydrolipoyl)lysine. Succinyl-CoA + Enzyme N6-(dihydrolipoyl)lysine <=> CoA + [Dihydrolipoyllysine-residue succinyltransferase] S-succinyldihydrolipoyllysine (R02570, EC 2.3.1.61). Catalysed by 2-oxoglutarate dehydrogenase E2 component (dihydrolipoamide succinyltransferase): ASM33_06355.
Step 6: Enzyme N6-(dihydrolipoyl)lysine <=> Enzyme N6-(lipoyl)lysine. Enzyme N6-(dihydrolipoyl)lysine + NAD+ <=> Enzyme N6-(lipoyl)lysine + NADH + H+ (R07618, EC 1.8.1.4). Catalysed by dihydrolipoyl dehydrogenase: lpdA (ASM33_01470), lpdA (ASM33_06560).
Step 7: Succinyl-CoA <=> Succinate. ATP + Succinate + CoA <=> ADP + Orthophosphate + Succinyl-CoA (R00405, EC 6.2.1.5). Catalysed by succinyl-CoA synthetase alpha subunit: ASM33_08025; succinyl-CoA synthetase beta subunit: ASM33_08020.
Step 8: Succinate <=> Fumarate. Quinone + Succinate <=> Hydroquinone + Fumarate (R02164, EC 1.3.5.1). Catalysed by succinate dehydrogenase flavoprotein subunit: ASM33_04085; succinate dehydrogenase iron-sulfur subunit: ASM33_04000; succinate dehydrogenase cytochrome b subunit: sdhC (ASM33_03420); succinate dehydrogenase membrane anchor subunit: sdhD (ASM33_03425).
Step 9: Fumarate <=> (S)-Malate. (S)-Malate <=> Fumarate + H2O (R01082, EC 4.2.1.2). Catalysed by fumarate hydratase, class II: fumC (ASM33_00315).
Step 10: (S)-Malate <=> Oxaloacetate. (S)-Malate + NAD+ <=> Oxaloacetate + NADH + H+ (R00342, EC 1.1.1.37). Catalysed by malate dehydrogenase: mdh (ASM33_05990).

Deoxyribonucleotide biosynthesis, ADP/GDP/CDP/UDP => dATP/dGTP/dCTP/dUTP (module M00053, complete in this genome)
Step 1: ADP <=> dADP. dADP + Thioredoxin disulfide + H2O <=> Thioredoxin + ADP (R02017, EC 1.17.4.1). Catalysed by ribonucleoside-diphosphate reductase alpha chain: ASM33_00985; ribonucleoside-diphosphate reductase beta chain: ASM33_08110.
Step 2: dADP <=> dATP. ATP + dADP <=> ADP + dATP (R01137, EC 2.7.4.6). Catalysed by nucleoside-diphosphate kinase: ASM33_04495.
Step 3: New starting compound: GDP <=> dGDP. dGDP + Thioredoxin disulfide + H2O <=> GDP + Thioredoxin (R02019, EC 1.17.4.1). Catalysed by ribonucleoside-diphosphate reductase alpha chain: ASM33_00985; ribonucleoside-diphosphate reductase beta chain: ASM33_08110.
Step 4: dGDP <=> dGTP. ATP + dGDP <=> ADP + dGTP (R01857, EC 2.7.4.6). Catalysed by nucleoside-diphosphate kinase: ASM33_04495.
Step 5: New starting compound: CDP <=> dCDP. dCDP + Thioredoxin disulfide + H2O <=> Thioredoxin + CDP (R02024, EC 1.17.4.1). Catalysed by ribonucleoside-diphosphate reductase alpha chain: ASM33_00985; ribonucleoside-diphosphate reductase beta chain: ASM33_08110.
Step 6: dCDP <=> dCTP. ATP + dCDP <=> ADP + dCTP (R02326, EC 2.7.4.6). Catalysed by nucleoside-diphosphate kinase: ASM33_04495.
Step 7: New starting compound: UDP <=> dUDP. dUDP + Thioredoxin disulfide + H2O <=> Thioredoxin + UDP (R02018, EC 1.17.4.1). Catalysed by ribonucleoside-diphosphate reductase alpha chain: ASM33_00985; ribonucleoside-diphosphate reductase beta chain: ASM33_08110.
Step 8: dUDP <=> dUTP. ATP + dUDP <=> ADP + dUTP (R02331, EC 2.7.4.6). Catalysed by nucleoside-diphosphate kinase: ASM33_04495.

Pyrimidine deoxyribonucleotide biosynthesis, UDP => dTTP (module M00938, complete in this genome)
Step 1: UDP <=> dUDP. Reaction R02018 (ASM33_00985, ASM33_08110), as in step 7 of module M00053.
Step 2: dUDP <=> dUTP. Reaction R02331 (ASM33_04495), as in step 8 of module M00053.
Step 3: dUTP <=> dUMP. dUTP + H2O <=> dUMP + Diphosphate (R02100, EC 3.6.1.23). Catalysed by dUTP diphosphatase: ASM33_03390.
Step 4: dUMP <=> dTMP. 5,10-Methylenetetrahydrofolate + dUMP + NADPH + H+ <=> Tetrahydrofolate + dTMP + NADP+ (R06613, EC 2.1.1.148). Catalysed by thymidylate synthase (FAD): ASM33_02130.
Step 5: dTMP <=> dTDP. ATP + dTMP <=> ADP + dTDP (R02094, EC 2.7.4.9). Catalysed by dTMP kinase: ASM33_03755.
Step 6: dTDP <=> dTTP. ATP + dTDP <=> ADP + dTTP (R02093, EC 2.7.4.6). Catalysed by nucleoside-diphosphate kinase: ASM33_04495.

Guanine ribonucleotide biosynthesis, IMP => GDP,GTP (module M00050, complete in this genome)
Step 1: IMP <=> Xanthosine 5'-phosphate. IMP + NAD+ + H2O <=> Xanthosine 5'-phosphate + NADH + H+ (R01130, EC 1.1.1.205). Catalysed by IMP dehydrogenase: ASM33_06370.
Step 2: Xanthosine 5'-phosphate <=> GMP. ATP + Xanthosine 5'-phosphate + Ammonia <=> AMP + Diphosphate + GMP (R01230, EC 6.3.5.2). Catalysed by GMP synthase (glutamine-hydrolysing): ASM33_03185. Alternatively: ATP + Xanthosine 5'-phosphate + L-Glutamine + H2O <=> AMP + Diphosphate + GMP + L-Glutamate (R01231, EC 6.3.5.2). Catalysed by GMP synthase (glutamine-hydrolysing): ASM33_03185.
Step 3: GMP <=> GDP. ATP + GMP <=> ADP + GDP (R00332, EC 2.7.4.8). Catalysed by guanylate kinase: ASM33_00945.
Step 4: GDP <=> GTP. ATP + GDP <=> ADP + GTP (R00330, EC 2.7.4.6). Catalysed by nucleoside-diphosphate kinase: ASM33_04495.

Pyrimidine ribonucleotide biosynthesis, UMP => UDP/UTP,CDP/CTP (module M00052, complete in this genome)
Step 1: UMP <=> UDP. ATP + UMP <=> ADP + UDP (R00158, EC 2.7.4.22). Catalysed by uridylate kinase: ASM33_04185.
Step 2: UDP <=> UTP. ATP + UDP <=> ADP + UTP (R00156, EC 2.7.4.6). Catalysed by nucleoside-diphosphate kinase: ASM33_04495.
Step 3: UTP <=> CTP. ATP + UTP + Ammonia <=> ADP + Orthophosphate + CTP (R00571, EC 6.3.4.2). Catalysed by CTP synthase: ASM33_06730. Alternatively: ATP + UTP + L-Glutamine + H2O <=> ADP + Orthophosphate + CTP + L-Glutamate (R00573, EC 6.3.4.2). Catalysed by CTP synthase: ASM33_06730.
Step 4: CTP <=> CDP. ATP + CDP <=> ADP + CTP (R00570, EC 2.7.4.6). Catalysed by nucleoside-diphosphate kinase: ASM33_04495.

Adenine ribonucleotide biosynthesis, IMP => ADP,ATP (module M00049, complete in this genome)
Step 1: IMP <=> N6-(1,2-Dicarboxyethyl)-AMP. GTP + IMP + L-Aspartate <=> GDP + Orthophosphate + N6-(1,2-Dicarboxyethyl)-AMP (R01135, EC 6.3.4.4). Catalysed by adenylosuccinate synthase: ASM33_00125.
Step 2: N6-(1,2-Dicarboxyethyl)-AMP <=> AMP. N6-(1,2-Dicarboxyethyl)-AMP <=> Fumarate + AMP (R01083, EC 4.3.2.2). Catalysed by adenylosuccinate lyase: ASM33_04635.
Step 3: AMP <=> ADP. ATP + AMP <=> 2 ADP (R00127, EC 2.7.4.3). Catalysed by adenylate kinase: ASM33_01540.
Step 4: ADP <=> ATP. ATP + NDP <=> ADP + Nucleoside triphosphate (R00331, EC 2.7.4.6). Catalysed by nucleoside-diphosphate kinase: ASM33_04495.

Lipoic acid biosynthesis, plants and bacteria, octanoyl-ACP => dihydrolipoyl-E2/H (module M00881, complete in this genome)
Step 1: Octanoyl-[acp] <=> [Lipoyl-carrier protein E2]-N6-octanoyl-L-lysine. Octanoyl-[acp] + Lipoyl-carrier protein E2 <=> [Lipoyl-carrier protein E2]-N6-octanoyl-L-lysine + Acyl-carrier protein (R12427, EC 2.3.1.181). Catalysed by lipoyl(octanoyl) transferase: ASM33_02215.
Step 2: [Lipoyl-carrier protein E2]-N6-octanoyl-L-lysine <=> Enzyme N6-(dihydrolipoyl)lysine. [Lipoyl-carrier protein E2]-N6-octanoyl-L-lysine + [Fe-S] cluster scaffold protein carrying a [4Fe-4S]2+ cluster + 2 S-Adenosyl-L-methionine + 2 Reduced [2Fe-2S] ferredoxin + 8 H+ <=> Enzyme N6-(dihydrolipoyl)lysine + [Fe-S] cluster scaffold protein + 2 Hydrogen sulfide + 4 Fe2+ + 2 L-Methionine + 2 5'-Deoxyadenosine + 2 Oxidized [2Fe-2S] ferredoxin (R12423, EC 2.8.1.8). Catalysed by lipoyl synthase: lipA (ASM33_03905).
Step 3: From the substrate of step 1: Octanoyl-[acp] <=> [Glycine cleavage system H]-N6-octanoyl-L-lysine. Octanoyl-[acp] + Glycine cleavage system H <=> [Glycine cleavage system H]-N6-octanoyl-L-lysine + Acyl-carrier protein (R12428, EC 2.3.1.181). Catalysed by lipoyl(octanoyl) transferase: ASM33_02215.
Step 4: [Glycine cleavage system H]-N6-octanoyl-L-lysine <=> Dihydrolipoylprotein. [Glycine cleavage system H]-N6-octanoyl-L-lysine + [Fe-S] cluster scaffold protein carrying a [4Fe-4S]2+ cluster + 2 S-Adenosyl-L-methionine + 2 Reduced [2Fe-2S] ferredoxin + 8 H+ <=> Dihydrolipoylprotein + [Fe-S] cluster scaffold protein + 2 Hydrogen sulfide + 4 Fe2+ + 2 L-Methionine + 2 5'-Deoxyadenosine + 2 Oxidized [2Fe-2S] ferredoxin (R12424, EC 2.8.1.8). Catalysed by lipoyl synthase: lipA.

Phosphatidylethanolamine (PE) biosynthesis, PA => PS => PE (module M00093, complete in this genome)
Step 1: Phosphatidate <=> CDP-diacylglycerol. CTP + Phosphatidate <=> Diphosphate + CDP-diacylglycerol (R01799, EC 2.7.7.41). Catalysed by phosphatidate cytidylyltransferase: ASM33_04170.
Step 2: CDP-diacylglycerol <=> Phosphatidylserine. CDP-diacylglycerol + L-Serine <=> CMP + Phosphatidylserine (R01800, EC 2.7.8.8). Catalysed by CDP-diacylglycerol---serine O-phosphatidyltransferase: ASM33_07730.
Step 3: Phosphatidylserine <=> Phosphatidylethanolamine. Phosphatidylserine <=> Phosphatidylethanolamine + CO2 (R02055, EC 4.1.1.65). Catalysed by phosphatidylserine decarboxylase: ASM33_07735.

Glutathione biosynthesis, glutamate => glutathione (module M00118, complete in this genome)
Step 1: L-Glutamate <=> gamma-L-Glutamyl-L-cysteine. ATP + L-Glutamate + L-Cysteine <=> ADP + Orthophosphate + gamma-L-Glutamyl-L-cysteine (R00894, EC 6.3.2.2). Catalysed by glutamate---cysteine ligase: gshA (ASM33_00285).
Step 2: gamma-L-Glutamyl-L-cysteine <=> Glutathione. ATP + gamma-L-Glutamyl-L-cysteine + Glycine <=> ADP + Orthophosphate + Glutathione (R00497, EC 6.3.2.3). Catalysed by glutathione synthase: ASM33_03025.

CAM (Crassulacean acid metabolism), light (module M00169, complete in this genome)
Step 1: (S)-Malate <=> Pyruvate + CO2. (S)-Malate + NADP+ <=> Pyruvate + CO2 + NADPH + H+ (R00216, EC 1.1.1.40). Catalysed by malate dehydrogenase (oxaloacetate-decarboxylating)(NADP+): ASM33_03970.
Step 2: Pyruvate <=> Phosphoenolpyruvate. ATP + Pyruvate + Orthophosphate <=> AMP + Phosphoenolpyruvate + Diphosphate (R00206, EC 2.7.9.1). Catalysed by pyruvate, orthophosphate dikinase: ASM33_03515.

Proline degradation, proline => glutamate (module M00970, complete in this genome)
Step 1: L-Proline <=> (S)-1-Pyrroline-5-carboxylate. L-Proline + Quinone <=> (S)-1-Pyrroline-5-carboxylate + Hydroquinone (R01253, EC 1.5.5.2). Catalysed by RHH-type transcriptional regulator, proline utilization regulon repressor / proline dehydrogenase / delta 1-pyrroline-5-carboxylate dehydrogenase: ASM33_02575.
Step 2: (S)-1-Pyrroline-5-carboxylate <=> L-Glutamate 5-semialdehyde. L-Glutamate 5-semialdehyde <=> (S)-1-Pyrroline-5-carboxylate + H2O (R03314). Non-enzymatic.
Step 3: L-Glutamate 5-semialdehyde <=> L-Glutamate. L-Glutamate 5-semialdehyde + NADP+ + H2O <=> L-Glutamate + NADPH + H+ (R13148, EC 1.2.1.88). Catalysed by RHH-type transcriptional regulator, proline utilization regulon repressor / proline dehydrogenase / delta 1-pyrroline-5-carboxylate dehydrogenase: ASM33_02575.

De novo purine biosynthesis, PRPP + glutamine => IMP (module M00048, partly present)
Step 1: 5-Phospho-alpha-D-ribose 1-diphosphate + L-Glutamine <=> 5-Phosphoribosylamine. 5-Phosphoribosylamine + Diphosphate + L-Glutamate <=> L-Glutamine + 5-Phospho-alpha-D-ribose 1-diphosphate + H2O (R01072, EC 2.4.2.14). Catalysed by amidophosphoribosyltransferase: ASM33_06750.
Step 2: 5-Phosphoribosylamine <=> 5'-Phosphoribosylglycinamide. ATP + 5-Phosphoribosylamine + Glycine <=> ADP + Orthophosphate + 5'-Phosphoribosylglycinamide (R04144, EC 6.3.4.13). Catalysed by phosphoribosylamine---glycine ligase: ASM33_03760.
Step 3: 5'-Phosphoribosylglycinamide <=> 5'-Phosphoribosyl-N-formylglycinamide. 10-Formyltetrahydrofolate + 5'-Phosphoribosylglycinamide <=> Tetrahydrofolate + 5'-Phosphoribosyl-N-formylglycinamide (R04325, EC 2.1.2.2). Catalysed by phosphoribosylglycinamide formyltransferase 1: ASM33_02835.
Step 4: 5'-Phosphoribosyl-N-formylglycinamide <=> 2-(Formamido)-N1-(5'-phosphoribosyl)acetamidine. ATP + 5'-Phosphoribosyl-N-formylglycinamide + L-Glutamine + H2O <=> ADP + Orthophosphate + 2-(Formamido)-N1-(5'-phosphoribosyl)acetamidine + L-Glutamate (R04463, EC 6.3.5.3). Catalysed by phosphoribosylformylglycinamidine synthase subunit PurQ / glutaminase: ASM33_02660; phosphoribosylformylglycinamidine synthase subunit PurSL: ASM33_02250.
Step 5: 2-(Formamido)-N1-(5'-phosphoribosyl)acetamidine <=> Aminoimidazole ribotide. ATP + 2-(Formamido)-N1-(5'-phosphoribosyl)acetamidine <=> ADP + Orthophosphate + Aminoimidazole ribotide (R04208, EC 6.3.3.1). Catalysed by phosphoribosylformylglycinamidine cyclo-ligase: ASM33_06045.
Step 6: Aminoimidazole ribotide <=> 5-Carboxyamino-1-(5-phospho-D-ribosyl)imidazole. Reaction R07404. No gene is listed for this step.
Step 7: 5-Carboxyamino-1-(5-phospho-D-ribosyl)imidazole <=> 1-(5-Phospho-D-ribosyl)-5-amino-4-imidazolecarboxylate (R07405, EC 5.4.99.18). Catalysed by 5-(carboxyamino)imidazole ribonucleotide mutase: purE (ASM33_04365).
Step 8: 1-(5-Phospho-D-ribosyl)-5-amino-4-imidazolecarboxylate <=> 1-(5'-Phosphoribosyl)-5-amino-4-(N-succinocarboxamide)-imidazole. ATP + 1-(5-Phospho-D-ribosyl)-5-amino-4-imidazolecarboxylate + L-Aspartate <=> ADP + Orthophosphate + 1-(5'-Phosphoribosyl)-5-amino-4-(N-succinocarboxamide)-imidazole (R04591, EC 6.3.2.6). Catalysed by phosphoribosylaminoimidazole-succinocarboxamide synthase: ASM33_02635.
Step 9: 1-(5'-Phosphoribosyl)-5-amino-4-(N-succinocarboxamide)-imidazole <=> 1-(5'-Phosphoribosyl)-5-amino-4-imidazolecarboxamide. 1-(5'-Phosphoribosyl)-5-amino-4-(N-succinocarboxamide)-imidazole <=> Fumarate + 1-(5'-Phosphoribosyl)-5-amino-4-imidazolecarboxamide (R04559, EC 4.3.2.2). Catalysed by adenylosuccinate lyase: ASM33_04635.
Step 10: 1-(5'-Phosphoribosyl)-5-amino-4-imidazolecarboxamide <=> 1-(5'-Phosphoribosyl)-5-formamido-4-imidazolecarboxamide. 10-Formyltetrahydrofolate + 1-(5'-Phosphoribosyl)-5-amino-4-imidazolecarboxamide <=> Tetrahydrofolate + 1-(5'-Phosphoribosyl)-5-formamido-4-imidazolecarboxamide (R04560, EC 2.1.2.3). Catalysed by phosphoribosylaminoimidazolecarboxamide formyltransferase / IMP cyclohydrolase: ASM33_04555.
Step 11: 1-(5'-Phosphoribosyl)-5-formamido-4-imidazolecarboxamide <=> IMP. IMP + H2O <=> 1-(5'-Phosphoribosyl)-5-formamido-4-imidazolecarboxamide (R01127, EC 3.5.4.10). Catalysed by phosphoribosylaminoimidazolecarboxamide formyltransferase / IMP cyclohydrolase: ASM33_04555.

Reductive pentose phosphate cycle (Calvin cycle) (module M00165, partly present)
Step 1: CO2 + D-Ribulose 1,5-bisphosphate <=> 3-Phospho-D-glycerate. Reaction R00024. No gene is listed for this step.
Step 2: 3-Phospho-D-glycerate <=> 3-Phospho-D-glyceroyl phosphate. ATP + 3-Phospho-D-glycerate <=> ADP + 3-Phospho-D-glyceroyl phosphate (R01512, EC 2.7.2.3). Catalysed by phosphoglycerate kinase: pgk (ASM33_06345).
Step 3: 3-Phospho-D-glyceroyl phosphate <=> D-Glyceraldehyde 3-phosphate. D-Glyceraldehyde 3-phosphate + Orthophosphate + NAD+ <=> 3-Phospho-D-glyceroyl phosphate + NADH + H+ (R01061, EC 1.2.1.12). Catalysed by glyceraldehyde 3-phosphate dehydrogenase (phosphorylating): ASM33_06705.
Step 4: D-Glyceraldehyde 3-phosphate <=> Glycerone phosphate (R01015, EC 5.3.1.1). Catalysed by triosephosphate isomerase (TIM): tpiA (ASM33_07880).
Step 5: D-Glyceraldehyde 3-phosphate + Glycerone phosphate <=> D-Fructose 1,6-bisphosphate. D-Fructose 1,6-bisphosphate <=> Glycerone phosphate + D-Glyceraldehyde 3-phosphate (R01068, EC 4.1.2.13). Catalysed by fructose-bisphosphate aldolase, class I: ASM33_05980.
Step 6: D-Fructose 1,6-bisphosphate <=> D-Fructose 6-phosphate. D-Fructose 1,6-bisphosphate + H2O <=> D-Fructose 6-phosphate + Orthophosphate (R00762, EC 3.1.3.11). Catalysed by fructose-1,6-bisphosphatase II: glpX (ASM33_06275).
Step 7: D-Fructose 6-phosphate + D-Glyceraldehyde 3-phosphate <=> D-Erythrose 4-phosphate + D-Xylulose 5-phosphate (R01067, EC 2.2.1.1). Catalysed by transketolase: tkt (ASM33_06190).
Step 8: D-Erythrose 4-phosphate + Glycerone phosphate <=> Sedoheptulose 1,7-bisphosphate. Sedoheptulose 1,7-bisphosphate <=> Glycerone phosphate + D-Erythrose 4-phosphate (R01829, EC 4.1.2.13). Catalysed by fructose-bisphosphate aldolase, class I: ASM33_05980.
Step 9: From the product of step 7: D-Erythrose 4-phosphate + D-Fructose 6-phosphate <=> Sedoheptulose 7-phosphate + D-Glyceraldehyde 3-phosphate. Sedoheptulose 7-phosphate + D-Glyceraldehyde 3-phosphate <=> D-Erythrose 4-phosphate + D-Fructose 6-phosphate (R08575, EC 2.2.1.2). Catalysed by transaldolase: fsa (ASM33_01680).
Step 10: From the product of step 8: Sedoheptulose 1,7-bisphosphate <=> Sedoheptulose 7-phosphate. Reaction R01845. No gene is listed for this step.
Step 11: Sedoheptulose 7-phosphate + D-Glyceraldehyde 3-phosphate <=> D-Ribose 5-phosphate + D-Xylulose 5-phosphate (R01641, EC 2.2.1.1). Catalysed by transketolase: tkt.
Step 12: D-Ribose 5-phosphate <=> D-Ribulose 5-phosphate. Reaction R01056. No gene is listed for this step.
Step 13: From the product of step 11: D-Xylulose 5-phosphate <=> D-Ribulose 5-phosphate. D-Ribulose 5-phosphate <=> D-Xylulose 5-phosphate (R01529, EC 5.1.3.1). Catalysed by ribulose-phosphate 3-epimerase: ASM33_04100.
Step 14: D-Ribulose 5-phosphate <=> D-Ribulose 1,5-bisphosphate. Reaction R01523. No gene is listed for this step.

Lysine biosynthesis, succinyl-DAP pathway, aspartate => lysine (module M00016, partly present)
Step 1: L-Aspartate <=> 4-Phospho-L-aspartate. ATP + L-Aspartate <=> ADP + 4-Phospho-L-aspartate (R00480, EC 2.7.2.4). Catalysed by aspartate kinase: ASM33_06745.
